One subsystem of 1247414.3 (emmamglass/Bacterial_Pathogens_GENRE_Database), a genome-scale metabolic model of Neisseria gonorrhoeae NG-k51.05: 21 reactions and 30 genes.
The model file names no subsystems; reactions are grouped by the subsystem or pathway that their identifiers have in BiGG, VMH, KEGG or MetaCyc, so a group may be only a fragment of its pathway.
Identifiers like ngk:NGK_0832 are KEGG genes, often of other species, which seem to stand in for this genome's matching genes.

reaction | equation | compartment | EC | gene rule | PMID
Arginyl-tRNA synthetase | L-Arginine + tRNA(Arg) + ATP <=> AMP + L-Arginyl-tRNA + PPi + H+ | cytosol | 6.1.1.19 | ngk:NGK_0832 | -
L-Cysteine:tRNA(Cys) ligase (AMP-forming) | tRNA(Cys) + ATP + L-Cysteine <=> L-Cysteinyl-tRNA(Cys) + PPi + AMP + H+ | cytosol | 6.1.1.16 | ngk:NGK_2247 or gdi:GDI2199 | -
Isoleucyl-tRNA synthetase | L-Isoleucine + tRNA(Ile) + ATP <=> L-Isoleucyl-tRNA(Ile) + PPi + AMP + H+ | cytosol | 6.1.1.5 | gxl:H845_2502 or ngk:NGK_0100 | -
L-Proline:tRNA(Pro) ligase (AMP-forming) | tRNA(Pro) + ATP + L-Proline <=> L-Prolyl-tRNA(Pro) + PPi + AMP + 2 H+ | cytosol | 6.1.1.15 | ngk:NGK_1358 or dms:E8L03_02495 or arh:AHiyo8_14170 | -
Glycine:tRNA(Gly) ligase (AMP-forming) | tRNA(Gly) + ATP + Glycine <=> Glycyl-tRNA(Gly) + PPi + AMP + H+ | cytosol | 6.1.1.14 | ngo:NGO2153 or ngo:NGO2154 | -
L-Tryptophan -tRNA(Trp) ligase (AMP-forming) | L-Tryptophan + tRNA(Trp) + ATP <=> L-Tryptophanyl-tRNA(Trp) + PPi + AMP + H+ | cytosol | 6.1.1.2 | ngo:NGO1045 | -
L-Methionine:tRNAMet ligase (AMP-forming) | tRNA(Met) + ATP + L-Methionine <=> PPi + AMP + H+ + L-Methionyl-tRNA | cytosol | 6.1.1.10 | ngk:NGK_2189 | -
L-Phenylalanine:tRNA(Ala) ligase (AMP-forming) | tRNA(Phe) + ATP + L-Phenylalanine <=> L-Phenylalanyl-tRNA(Phe) + PPi + AMP + H+ | cytosol | 6.1.1.20 | ngo:NGO0299 or ngo:NGO0304 | -
Aspartyl-tRNA synthetase | tRNA(Asp) + ATP + L-Aspartate <=> L-Aspartyl-tRNA(Asp) + PPi + AMP + H+ | cytosol | 6.1.1.12, 6.1.1.23 | ngk:NGK_1761 | -
L-Serine:tRNA(Ser) ligase (AMP-forming) | tRNA(Ser) + ATP + L-Serine <=> L-Seryl-tRNA(Ser) + PPi + AMP + 2 H+ | cytosol | 6.1.1.11 | ngk:NGK_1560 | -
L-Tyrosine:tRNA(Tyr) ligase (AMP-forming) | tRNA(Tyr) + ATP + L-Tyrosine <=> L-Tyrosyl-tRNA(Tyr) + PPi + AMP + H+ | cytosol | 6.1.1.1 | ngo:NGO0066 or mbc:MYB_02065 | -
Alanine---Trna Ligase | tRNA(Ala) + ATP + L-Alanine <=> L-Alanyl-tRNA + PPi + AMP + H+ | cytosol | 6.1.1.7 | ngk:NGK_0251 | -
L-Lysine:tRNALys ligase (AMP-forming) | tRNA(Lys) + ATP + L-Lysine <=> L-Lysyl-tRNA + PPi + AMP | cytosol | 6.1.1.6 | ngk:NGK_1717 or ahk:NCTC10172_01115 | -
L-Leucine:tRNA(Leu) ligase (AMP-forming) | L-Leucine + tRNA(Leu) + ATP <=> PPi + AMP + H+ + L-Leucyl-tRNA | cytosol | 6.1.1.4 | ngk:NGK_0009 | -
L-Threonine:tRNA(Thr) ligase (AMP-forming) | tRNA(Thr) + ATP + L-Threonine <=> L-Threonyl-tRNA(Thr) + PPi + AMP + 2 H+ | cytosol | 6.1.1.3 | ngo:NGO0295 | -
Histidyl-tRNA synthetase | tRNA(His) + ATP + L-Histidine <=> L-Histidyl-tRNA(His) + PPi + AMP + H+ | cytosol | 6.1.1.21 | nmi:NMO_0737 or ngo:NGO0426 | -
L-Valine:tRNAVal ligase (AMP-forming) | tRNA(Val) + ATP + L-Valine <=> L-Valyl-tRNA(Val) + PPi + AMP + H+ | cytosol | 6.1.1.9 | ngo:NGO1809 | -
L-Asparagine:tRNA(Asn) ligase (AMP-forming) | tRNA(Asn) + ATP + L-Asparagine <=> Asn-tRNA(Asn) + PPi + AMP + H+ | cytosol | 6.1.1.22 | - | -
Asp-tRNA(Asn):L-glutamine amido-ligase (ADP-forming) | Asn-tRNA(Asn) + ADP + Phosphate + L-Glutamate + 2 H+ <=> Asp-tRNA(Asn) + H2O + ATP + L-Glutamine | cytosol | 6.3.5.6 | ngo:NGO0663 or ngk:NGK_1245 or ngo:NGO0660 | -
Glu-Trna(Gln):L-Glutamine Amido-Ligase(Adp-Forming) | Glu-tRNA(Gln) + H2O + ATP + L-Glutamine <=> Gln-tRNA(Gln) + ADP + Phosphate + L-Glutamate + H+ | cytosol | 6.3.5.7 | ngo:NGO0663 or ngk:NGK_1245 or ngo:NGO0660 | -
L-Glutamine:tRNA(Gln) ligase (AMP-forming) | tRNA(Gln) + ATP + L-Glutamine <=> Gln-tRNA(Gln) + PPi + AMP + H+ | cytosol | 6.1.1.18 | ngk:NGK_0294 | -

Genes: ngk:NGK_0832, ngk:NGK_2247, gdi:GDI2199, gxl:H845_2502, ngk:NGK_0100, ngk:NGK_1358, dms:E8L03_02495, arh:AHiyo8_14170, ngo:NGO2153, ngo:NGO2154, ngo:NGO1045, ngk:NGK_2189, ngo:NGO0299, ngo:NGO0304, ngk:NGK_1761, ngk:NGK_1560, ngo:NGO0066, mbc:MYB_02065, ngk:NGK_0251, ngo:NGO0663, ngk:NGK_1245, ngo:NGO0660, ngk:NGK_0294, ngk:NGK_1717, ahk:NCTC10172_01115, ngk:NGK_0009, ngo:NGO0295, nmi:NMO_0737, ngo:NGO0426, ngo:NGO1809

Subsystem: Aminoacyl-tRNA biosynthesis